MetaCyc:5-aminoimidazole ribonucleotide biosynthesis I in an organism or community that the file does not name
Subsystem of Model Exported from COBRA Toolbox (emilpaulitz/PCM), a genome-scale metabolic model of an organism or community that the file does not name. It holds 4 reactions and 5 genes.

1. PRAM_GAR lygase, EC 6.3.4.13
   Adenosine 5-triphosphate + Glycine + 5-phospho-beta-D-ribosylaminium => Adenosine 5-diphosphate + Orthophosphate + H+, proton + 5-phosphoribosylglycineamide  (chloroplast)
   Genes: KIW84_024242

2. 5-phosphoribosylamine:diphosphate phospho-alpha-D-ribosyltransferase (glutamate-amidating), EC 2.4.2.14
   Diphosphate, Pyrophosphate + Glutamate + 5-phospho-beta-D-ribosylaminium <=> H2O, water + Glutamine + 5-Phosphoribosyl 1-pyrophosphate  (chloroplast)
   Genes: KIW84_050105 or KIW84_074160 or lcl_JAMSHJ010000005.1_prot_KAI5402360.1_153

3. FGAM_L-glutamate amido-ligase, EC 6.3.5.3
   H2O, water + Adenosine 5-triphosphate + Glutamine + 5-phosphoribosyl-formylglycinamide => Adenosine 5-diphosphate + Orthophosphate + Glutamate + H+, proton + 5-phosphoribosyl-N-formyl glycineamidine  (chloroplast)

4. 2-Formamido-5-phospo-ribosyl acetamide cyclo-ligase, EC 6.3.3.1
   Adenosine 5-triphosphate + 5-phosphoribosyl-N-formyl glycineamidine => Adenosine 5-diphosphate + Orthophosphate + H+, proton + 5-Aminoimidazole ribonucleotide  (chloroplast)
   Genes: KIW84_071247